Glycerophospholipid metabolism in Odoribacter laneus (metagenomic species pangenome msp_0216)
Subsystem of Gut microbiome atlas model msp_0216, a genome-scale metabolic model of Odoribacter laneus (metagenomic species pangenome msp_0216). It holds 13 reactions.
The model file names no subsystems; reactions are grouped by the subsystem or pathway that their identifiers have in BiGG, VMH, KEGG or MetaCyc, so a group may be only a fragment of its pathway.

reaction | equation | compartment | EC | gene rule | PMID
rxn00758: sn-Glycero-3-phosphocholine glycerophosphohydrolase | H2O + Glycerophosphocholine -> Glycerol-3-phosphate + Choline | cytosol | 3.1.4.2, 3.1.4.46 | - | -
rxn00616: sn-Glycerol-3-phosphate:(acceptor) 2-oxidoreductase | FAD + Glycerol-3-phosphate <-> Glycerone-phosphate + FADH2 | cytosol | 1.1.99.5 | - | -
rxn00611: sn-Glycerol-3-phosphate:NAD+ 2-oxidoreductase | NADH + H+ + Glycerone-phosphate -> NAD + Glycerol-3-phosphate | cytosol | 1.1.1.8, 1.1.1.94, 1.1.1.261 | - | -
rxn06045: CDPdiacylglycerol:sn-glycerol-3-phosphate 3-phosphatidyltransferase | Glycerol-3-phosphate + CDP-diacylglycerol -> CMP + Phosphatidylglycerophosphate | cytosol | 2.7.8.5 | - | -
rxn00612: sn-Glycerol-3-phosphate:NADP+ 2-oxidoreductase | NADPH + H+ + Glycerone-phosphate -> NADP + Glycerol-3-phosphate | cytosol | 1.1.1.261, 1.1.1.94 | - | -
rxn01073: sn-Glycero-3-phosphoethanolamine glycerophosphohydrolase | H2O + Glycerophosphoethanolamine -> Glycerol-3-phosphate + Aminoethanol | cytosol | 3.1.4.2, 3.1.4.46 | - | -
rxn06043: CTP:phosphatidate cytidyltransferase | CTP + 1,2-diacyl-sn-glycerol 3-phosphate <-> PPi + CDP-diacylglycerol | cytosol | 2.7.7.41 | - | -
rxn06090: Phsophatidyl-L-serine carboxy-lyase | H+ + ps_BS -> CO2 + Phosphatidylethanolamine | cytosol | 4.1.1.65 | - | -
rxn06089: Phosphatidylethanolamine 1-acylhydrolase | H2O + Phosphatidylethanolamine -> Carboxylic acid + H+ + L-1-Lysophosphatidylethanolamine | cytosol | 3.1.1.32 | - | -
rxn07267: cardiolipin synthase | 2 Phosphatidylglycerol <-> Glycerol + Cardiolipin | cytosol | 2.7.8.- | - | -
rxn01478: S-Adenosyl-L-methionine:ethanolamine-phosphate N-methyltransferase | S-Adenosyl-L-methionine + Phosphoethanolamine -> S-Adenosyl-homocysteine + H+ + N-Methylethanolamine phosphate | cytosol | 2.1.1.103 | - | -
rxn04682: S-Adenosyl-L-methionine:phosphodimethylethanolamine | S-Adenosyl-homocysteine + H+ + Phosphocholine -> S-Adenosyl-L-methionine + Phosphodimethylethanolamine | cytosol | 2.1.1.103 | - | -
rxn04681: S-Adenosyl-L-methionine:methylethanolamine phosphate | S-Adenosyl-L-methionine + N-Methylethanolamine phosphate -> S-Adenosyl-homocysteine + H+ + Phosphodimethylethanolamine | cytosol | 2.1.1.103 | - | -